RAW264_7_v2 (chebaleksandr/MACROPHAGE_BI_2018): Extracellular (part 1 of 2)
Organism: Mus musculus
229 reactions and 144 genes.

- 1-Methylnicotinamide [cytoplasm] + ATP [cytoplasm] + H2O [cytoplasm] => 1-Methylnicotinamide [extracellular] + ADP [cytoplasm] + H+ [cytoplasm] + Phosphate [cytoplasm]. N1-Methylnicotinamide transport, no gene assigned.
- 2-Hydroxybutyrate [extracellular] + H+ [extracellular] <=> 2-Hydroxybutyrate [cytoplasm] + H+ [cytoplasm]. 2 hydroxybutyrate cotransport with proton, encoded by (Slc16a3) or (Slc16a7) or (Slc16a1).
- 3;4-Dihydroxyphenylethyleneglycol [cytoplasm] <=> 3;4-Dihydroxyphenylethyleneglycol [extracellular]. 3,4-Dihydroxyphenylethyleneglycol transport (diffusion), no gene assigned.
- 3;4-Dihydroxy-L-phenylalanine [extracellular] <=> 3;4-Dihydroxy-L-phenylalanine [cytoplasm]. 3,4-Dihydroxy-L-phenylalanine transport, encoded by Slc16a10.
- 5-Methyltetrahydrofolate [extracellular] <=> 5-Methyltetrahydrofolate [cytoplasm]. 5-Methyltetrahydrofolate transport via receptor binding and protolysis, encoded by (Folr1) or (Folr1) or (Folr1) or (Folr1) or (S0001) or (Folr1) or (S0001) or (Folr1).
- 5-Methyltetrahydrofolate [extracellular] + hydroxide ion [cytoplasm] <=> 5-Methyltetrahydrofolate [cytoplasm] + hydroxide ion [extracellular]. 5-methyltetrahydrofolate transport via anion exchange, encoded by (Slc19a1) or (Slc19a1).
- Folate [extracellular] + hydroxide ion [cytoplasm] <=> Folate [cytoplasm] + hydroxide ion [extracellular]. Folate transport via anion exchange, encoded by (Slc19a1) or (Slc19a1).
- hydroxide ion [cytoplasm] + 5;6;7;8-Tetrahydrofolate [extracellular] <=> hydroxide ion [extracellular] + 5;6;7;8-Tetrahydrofolate [cytoplasm]. Tetrahydrofolate transport via anion exchange, encoded by (Slc19a1) or (Slc19a1).
- 3 hydroxide ion [extracellular] + Thiamin triphosphate [cytoplasm] => 3 hydroxide ion [cytoplasm] + Thiamin triphosphate [extracellular]. Thiamine triphosphate transport in via anion antiport, encoded by (Slc19a1) or (Slc19a1).
- 2 Chloride [extracellular] + hydroxide ion [cytoplasm] => 2 Chloride [cytoplasm] + hydroxide ion [extracellular]. Chloride transport via hydroxide countertransport (2:1), encoded by (Slc26a6) or (Slc26a6) or (Slc26a6).
- Chloride [extracellular] + Glycine [extracellular] + 2 Sodium [extracellular] <=> Chloride [cytoplasm] + Glycine [cytoplasm] + 2 Sodium [cytoplasm]. GLYt7(211)r, encoded by (Slc6a9) or (Slc6a9).
- Chloride [extracellular] + Glycine [extracellular] + 3 Sodium [extracellular] <=> Chloride [cytoplasm] + Glycine [cytoplasm] + 3 Sodium [cytoplasm]. GLYt7(311)r, encoded by Slc6a5.
- Chloride [cytoplasm] + Bicarbonate [extracellular] <=> Chloride [extracellular] + Bicarbonate [cytoplasm]. Bicarbonate transport (Cl-/HCO3- exchange), encoded by (Slc4a2) or (Slc4a9) or (Slc4a1) or (Slc4a3) or (Slc4a3).
- Chloride [extracellular] + 2 Formate [cytoplasm] => Chloride [cytoplasm] + 2 Formate [extracellular]. Chloride transport via formate countertransport, encoded by Slc26a4.
- Chloride [extracellular] + Ammonium [extracellular] <=> Chloride [cytoplasm] + Ammonium [cytoplasm]. K+-Cl- cotransporter (NH4+), encoded by (Slc12a4) or (Slc12a7) or (Slc12a6).
- Chloride [extracellular] + potassium [extracellular] <=> Chloride [cytoplasm] + potassium [cytoplasm]. K+-Cl- cotransport, encoded by (Slc12a7) or (Slc12a5) or (Slc12a6) or (Slc12a4).
- 2 Chloride [extracellular] + Sodium [extracellular] + Ammonium [extracellular] <=> 2 Chloride [cytoplasm] + Sodium [cytoplasm] + Ammonium [cytoplasm]. Na+-K+-Cl- cotransport (NH4+), encoded by (Slc12a1) or (Slc12a2).
- 2 Chloride [extracellular] + potassium [extracellular] + Sodium [extracellular] <=> 2 Chloride [cytoplasm] + potassium [cytoplasm] + Sodium [cytoplasm]. Na+-K+-Cl- cotransport, encoded by (Slc12a1) or (Slc12a2).
- Chloride [cytoplasm] + 2 Sulfate [extracellular] => Chloride [extracellular] + 2 Sulfate [cytoplasm]. Sulfate transport via chloride countertransport (2:1), encoded by (Slc26a6) or (Slc26a6) or (Slc26a6).
- 2 Chloride [extracellular] + Formate [cytoplasm] => 2 Chloride [cytoplasm] + Formate [extracellular]. Chloride transport via formate countertransport (2:1), encoded by (Slc26a6) or (Slc26a6) or (Slc26a6).
- 2 Chloride [extracellular] + Bicarbonate [cytoplasm] => 2 Chloride [cytoplasm] + Bicarbonate [extracellular]. Chloride transport via bicarbonate countertransport (2:1), encoded by (Slc26a6) or (Slc26a6) or (Slc26a6).
- 2 Bicarbonate [extracellular] + Sodium [extracellular] <=> 2 Bicarbonate [cytoplasm] + Sodium [cytoplasm]. Bicarbonate transport (Na/HCO3 1:2 cotransport), encoded by (Slc4a5) or (Slc4a4) or (Slc4a5) or (Slc4a5) or (Slc4a5).
- 3 Bicarbonate [extracellular] + Sodium [extracellular] <=> 3 Bicarbonate [cytoplasm] + Sodium [cytoplasm]. Bicarbonate transport (Na/HCO3 1:3 cotransport), encoded by (Slc4a5) or (Slc4a4) or (Slc4a5) or (Slc4a5) or (Slc4a5).
- Bilirubin [extracellular] + Bicarbonate [cytoplasm] <=> Bilirubin [cytoplasm] + Bicarbonate [extracellular]. Bilirubin transport via bicarbonate countertransport, encoded by Slco1b2.
- estradiol glucuronide [extracellular] + Bicarbonate [cytoplasm] <=> estradiol glucuronide [cytoplasm] + Bicarbonate [extracellular]. Estradiol glucuronide transport via bicarbonate countertransport, encoded by (Slco1b2) or (Slco4a1) or (S0001) or (Slco1a4) or (Slco1c1).
- Estrone 3-sulfate [extracellular] + Bicarbonate [cytoplasm] <=> Estrone 3-sulfate [cytoplasm] + Bicarbonate [extracellular]. Estrone 3-sulfate transport via bicarbonate countertransport, encoded by (Slco2b1) or (S0001) or (Slco1c1) or (Slco1a4) or (Slco3a1) or (Slco4a1) or (Slco1b2).
- glycocholate [extracellular] + Bicarbonate [cytoplasm] <=> glycocholate [cytoplasm] + Bicarbonate [extracellular]. Glycocholate transport via bicarbonate countertransport, encoded by (Slco1a4) or (Slco1b2) or (S0001).
- glycocholate [extracellular] <=> glycocholate [cytoplasm]. Bile acid intracellular transport, no gene assigned.
- Bicarbonate [extracellular] + Sodium [extracellular] <=> Bicarbonate [cytoplasm] + Sodium [cytoplasm]. Bicarbonate transport (Na/HCO3 cotransport), encoded by Slc4a7.
- Chloride [extracellular] + 2 Bicarbonate [cytoplasm] => Chloride [cytoplasm] + 2 Bicarbonate [extracellular]. Chloride transport via bicarbonate countertransport, encoded by (Slc26a8) or (Slc26a4) or (Slc26a8) or (Slc26a9) or (Slc26a3) or (Slc26a9) or (Slc26a2) or (Slc26a7) or (Slc26a7).
- Bicarbonate [cytoplasm] + Prostaglandin E2 [extracellular] <=> Bicarbonate [extracellular] + Prostaglandin E2 [cytoplasm]. Prostaglandin transport via bicarbonate countertransport, encoded by (Slco4a1) or (Slco2a1) or (Slco3a1) or (Slco1a4).
- Bicarbonate [cytoplasm] + taurocholic acid [extracellular] <=> Bicarbonate [extracellular] + taurocholic acid [cytoplasm]. Taurocholate transport via bicarbonate countertransport, encoded by (Slco4a1) or (Slco1a4) or (Slco1b2) or (S0001).
- Bicarbonate [cytoplasm] + L-Thyroxine [extracellular] <=> Bicarbonate [extracellular] + L-Thyroxine [cytoplasm]. T4 transport via bicarbonate countertransport, encoded by (Slco1c1) or (Slco1a4) or (Slco4a1) or (S0001).
- Bicarbonate [cytoplasm] + Triiodothyronine [extracellular] <=> Bicarbonate [extracellular] + Triiodothyronine [cytoplasm]. T3 transport via bicarbonate countertransport, encoded by (Slco1b2) or (Slco4a1) or (S0001) or (Slco1a4) or (Slco1c1).
- Triiodothyronine [extracellular] <=> Triiodothyronine [cytoplasm]. T3 transport via facilitated diffusion, encoded by Slc16a2.
- L-Thyroxine [extracellular] <=> L-Thyroxine [cytoplasm]. T4 transport via facilitated diffusion, encoded by Slc16a2.
- taurocholic acid [extracellular] <=> taurocholic acid [cytoplasm]. Bile acid intracellular transport, no gene assigned.
- Prostaglandin E2 [extracellular] <=> Prostaglandin E2 [cytoplasm]. Prostaglandin uniport, encoded by (Slc22a2) or (Slc22a2) or (Slc22a1).
- 2 Bicarbonate [cytoplasm] + Oxalate [extracellular] => 2 Bicarbonate [extracellular] + Oxalate [cytoplasm]. Oxalate transport via bicarbonate countertransport, encoded by (Slc26a2) or (Slc26a1) or (Slc26a1) or (Slc26a1) or (Slc26a3).
- 2 Chloride [extracellular] + Oxalate [cytoplasm] => 2 Chloride [cytoplasm] + Oxalate [extracellular]. Chloride transport via oxalate countertransport (2:1), encoded by (Slc26a6) or (Slc26a6) or (Slc26a6).
- Oxalate [cytoplasm] + 2 Sulfate [extracellular] => Oxalate [extracellular] + 2 Sulfate [cytoplasm]. Sulfate transport via oxalate countertransport (2:1), encoded by (Slc26a6) or (Slc26a6) or (Slc26a6).
- 2 Sodium [extracellular] + Sulfate [extracellular] <=> 2 Sodium [cytoplasm] + Sulfate [cytoplasm]. Sulfate transport via sodium symport, encoded by Slc13a4.
- 2 Bicarbonate [cytoplasm] + Sulfate [extracellular] => 2 Bicarbonate [extracellular] + Sulfate [cytoplasm]. Sulfate transport via bicarbonate countertransport, encoded by (Slc26a7) or (Slc26a9) or (Slc26a2) or (Slc26a7) or (Slc26a8) or (Slc26a11) or (Slc26a1) or (Slc26a8) or (Slc26a1) or (Slc26a1) or (Slc26a9) or (Slc26a3).
- Chloride [extracellular] + 2 Iodide [cytoplasm] => Chloride [cytoplasm] + 2 Iodide [extracellular]. Chloride transport via iodide countertransport, encoded by Slc26a4.
- Iodide [extracellular] + 2 Sodium [extracellular] <=> Iodide [cytoplasm] + 2 Sodium [cytoplasm]. Na+ / iodide cotransport, encoded by Slc5a5.
- Calcium [extracellular] + potassium [extracellular] + 4 Sodium [cytoplasm] <=> Calcium [cytoplasm] + potassium [cytoplasm] + 4 Sodium [extracellular]. Na+/Ca2+-K+ exchange, encoded by (Slc24a4) or (Slc24a3) or (Slc24a1) or (Slc24a4) or (Slc24a2) or (Slc24a4).
- Calcium [cytoplasm] + 3 Sodium [extracellular] <=> Calcium [extracellular] + 3 Sodium [cytoplasm]. Calcium / sodium antiporter (1:3), reversible, encoded by (Slc8a3) or (Slc8a3) or (Slc8a3) or (Slc8a1) or (Slc8a3) or (Slc8a3) or (Slc8a2) or (Slc8a3).
- 2 potassium [cytoplasm] + 2 Sodium [extracellular] + Serotonin [extracellular] <=> 2 potassium [extracellular] + 2 Sodium [cytoplasm] + Serotonin [cytoplasm]. SRTNt6(2)r, encoded by Slc6a4.
- ATP [cytoplasm] + H2O [cytoplasm] + potassium [extracellular] => ADP [cytoplasm] + H+ [extracellular] + potassium [cytoplasm] + Phosphate [cytoplasm]. H+/K+ gastric/non-gastric P-ATPase and ABC ATPase (EC 3.6.3.10, 3.6.3.12), encoded by Atp4a and Atp4b.
- ATP [cytoplasm] + H2O [cytoplasm] + 2 potassium [extracellular] + 3 Sodium [cytoplasm] => ADP [cytoplasm] + H+ [cytoplasm] + 2 potassium [cytoplasm] + 3 Sodium [extracellular] + Phosphate [cytoplasm]. Na+/K+ exchanging ATPase (EC 3.6.3.9), encoded by (Atp1b1 and Atp1a3) or (Atp1a2 and Atp1b4) or (Atp1a1 and Atp1b3) or (Atp1b1 and S0001) or (Atp1b2 and Atp1a3) or (Atp1b2 and Atp1a1) or (Atp1b2 and Atp1a2) or (Atp1b1 and Atp1a1) or (Atp1b4 and Atp1a1) or (Atp1b4 and S0001) or (Atp1b1 and Atp1a2).
- D-Alanine [extracellular] + Glycine [cytoplasm] <=> D-Alanine [cytoplasm] + Glycine [extracellular]. D-alanine/glycine reversible exchange, encoded by (Slc7a10) and (Slc3a2).
- D-Alanine [extracellular] + L-Glutamine [cytoplasm] <=> D-Alanine [cytoplasm] + L-Glutamine [extracellular]. L-alanine/glutamine reversible exchange, encoded by (Slc7a10) and (Slc3a2).
- D-Alanine [extracellular] + H+ [extracellular] <=> D-Alanine [cytoplasm] + H+ [cytoplasm]. D-alanine transport via proton symport, encoded by Slc36a1.
- L-Alanine [extracellular] + L-Glutamine [cytoplasm] <=> L-Alanine [cytoplasm] + L-Glutamine [extracellular]. L-alanine/glutamine reversible exchange, encoded by (Slc3a2) and (Slc7a10).
- L-Alanine [extracellular] + Glycine [cytoplasm] <=> L-Alanine [cytoplasm] + Glycine [extracellular]. L-alanine/glycine reversible exchange, encoded by (Slc7a10) and (Slc3a2).
- L-Alanine [extracellular] + H+ [extracellular] <=> L-Alanine [cytoplasm] + H+ [cytoplasm]. L alanine reversible transport via proton symport, encoded by Slc36a1.
- L-Alanine [extracellular] + H+ [cytoplasm] + 2 Sodium [extracellular] <=> L-Alanine [cytoplasm] + H+ [extracellular] + 2 Sodium [cytoplasm]. Alanine transport (Na, H coupled), encoded by (Slc38a5) or (Slc38a3).
- L-Alanine [cytoplasm] + L-Asparagine [extracellular] + Sodium [extracellular] => L-Alanine [extracellular] + L-Asparagine [cytoplasm] + Sodium [cytoplasm]. L-alanine/L-asparagine Na-dependent exchange (Asn-L in), encoded by Slc1a5.
- L-Alanine [extracellular] + L-Asparagine [cytoplasm] + Sodium [extracellular] => L-Alanine [cytoplasm] + L-Asparagine [extracellular] + Sodium [cytoplasm]. L-alanine/L-asparagine Na-dependent exchange (Ala-L in), encoded by Slc1a5.
- L-Alanine [cytoplasm] + L-Cysteine [extracellular] + Sodium [extracellular] => L-Alanine [extracellular] + L-Cysteine [cytoplasm] + Sodium [cytoplasm]. L-alanine/L-cysteine Na-dependent exchange (Cys-L in), encoded by (Slc1a4) or (Slc1a5).
- L-Alanine [extracellular] + L-Cysteine [cytoplasm] + Sodium [extracellular] => L-Alanine [cytoplasm] + L-Cysteine [extracellular] + Sodium [cytoplasm]. L-alanine/L-cysteine Na-dependent exchange (Ala-L in), encoded by (Slc1a4) or (Slc1a5).
- L-Alanine [cytoplasm] + L-Glutamine [extracellular] + Sodium [extracellular] => L-Alanine [extracellular] + L-Glutamine [cytoplasm] + Sodium [cytoplasm]. L-alanine/L-glutamine Na-dependent exchange (Gln-L in), encoded by Slc1a5.
- L-Alanine [extracellular] + L-Glutamine [cytoplasm] + Sodium [extracellular] => L-Alanine [cytoplasm] + L-Glutamine [extracellular] + Sodium [cytoplasm]. L-alanine/L-glutamine Na-dependent exchange (Ala-L in), encoded by Slc1a5.
- L-Alanine [cytoplasm] + Sodium [extracellular] + L-Serine [extracellular] => L-Alanine [extracellular] + Sodium [cytoplasm] + L-Serine [cytoplasm]. L-alanine/L-serine Na-dependent exchange (Ser-L in), encoded by (Slc1a4) or (Slc1a5).
- L-Alanine [extracellular] + Sodium [extracellular] + L-Serine [cytoplasm] => L-Alanine [cytoplasm] + Sodium [cytoplasm] + L-Serine [extracellular]. L-alanine/L-serine Na-dependent exchange (Ala-L in), encoded by (Slc1a4) or (Slc1a5).
- L-Alanine [cytoplasm] + Sodium [extracellular] + L-Threonine [extracellular] => L-Alanine [extracellular] + Sodium [cytoplasm] + L-Threonine [cytoplasm]. L-alanine/L-threonine Na-dependent exchange (Thr-L in), encoded by (Slc1a4) or (Slc1a5).
- L-Alanine [extracellular] + Sodium [extracellular] + L-Threonine [cytoplasm] => L-Alanine [cytoplasm] + Sodium [cytoplasm] + L-Threonine [extracellular]. L-alanine/L-threonine Na-dependent exchange (Ala-L in), encoded by (Slc1a4) or (Slc1a5).
- L-Asparagine [cytoplasm] + Sodium [extracellular] + L-Threonine [extracellular] => L-Asparagine [extracellular] + Sodium [cytoplasm] + L-Threonine [cytoplasm]. L-threonine/L-asparagine Na-dependent exchange (Thr-L in), encoded by Slc1a5.
- L-Asparagine [extracellular] + L-Cysteine [cytoplasm] + Sodium [extracellular] => L-Asparagine [cytoplasm] + L-Cysteine [extracellular] + Sodium [cytoplasm]. L-cysteine/L-asparagine Na-dependent exchange (Asn-L in), encoded by Slc1a5.
- L-Asparagine [extracellular] + H+ [cytoplasm] + 2 Sodium [extracellular] <=> L-Asparagine [cytoplasm] + H+ [extracellular] + 2 Sodium [cytoplasm]. Asparagine transport (Na, H coupled), encoded by (Slc38a5) or (Slc38a3).
- L-Asparagine [cytoplasm] + L-Cysteine [extracellular] + Sodium [extracellular] => L-Asparagine [extracellular] + L-Cysteine [cytoplasm] + Sodium [cytoplasm]. L-cysteine/L-asparagine Na-dependent exchange (Cys-L in), encoded by Slc1a5.
- L-Asparagine [extracellular] + L-Glutamine [cytoplasm] + Sodium [extracellular] => L-Asparagine [cytoplasm] + L-Glutamine [extracellular] + Sodium [cytoplasm]. L-glutamine/L-asparagine Na-dependent exchange (Asn-L in), encoded by Slc1a5.
- L-Asparagine [cytoplasm] + L-Glutamine [extracellular] + Sodium [extracellular] => L-Asparagine [extracellular] + L-Glutamine [cytoplasm] + Sodium [cytoplasm]. L-glutamine/L-asparagine Na-dependent exchange (Gln-L in), encoded by Slc1a5.
- L-Asparagine [extracellular] + Sodium [extracellular] + L-Serine [cytoplasm] => L-Asparagine [cytoplasm] + Sodium [cytoplasm] + L-Serine [extracellular]. L-serine/L-asparagine Na-dependent exchange (Asn-L in), encoded by Slc1a5.
- L-Asparagine [cytoplasm] + Sodium [extracellular] + L-Serine [extracellular] => L-Asparagine [extracellular] + Sodium [cytoplasm] + L-Serine [cytoplasm]. L-serine/L-asparagine Na-dependent exchange (Ser-L in), encoded by Slc1a5.
- L-Asparagine [extracellular] + Sodium [extracellular] + L-Threonine [cytoplasm] => L-Asparagine [cytoplasm] + Sodium [cytoplasm] + L-Threonine [extracellular]. L-threonine/L-asparagine Na-dependent exchange (Asn-L in), encoded by Slc1a5.
- L-Cysteine [cytoplasm] + Sodium [extracellular] + L-Threonine [extracellular] => L-Cysteine [extracellular] + Sodium [cytoplasm] + L-Threonine [cytoplasm]. L-cysteine/L-threonine Na-dependent exchange (Thr-L in), encoded by (Slc1a4) or (Slc1a5).
- L-Cysteine [extracellular] + L-Glutamine [cytoplasm] + Sodium [extracellular] => L-Cysteine [cytoplasm] + L-Glutamine [extracellular] + Sodium [cytoplasm]. L-cysteine/L-glutamine Na-dependent exchange (Cys-L in), encoded by Slc1a5.
- L-Cysteine [extracellular] + L-Glutamine [cytoplasm] <=> L-Cysteine [cytoplasm] + L-Glutamine [extracellular]. L-cysteine/L-glutamine reversible exchanger, encoded by (Slc3a2) and (Slc7a10).
- L-Cysteine [cytoplasm] + Glycine [extracellular] => L-Cysteine [extracellular] + Glycine [cytoplasm]. L-cysteine/glycine exchanger, encoded by (Slc3a2) and (Slc7a8) or (Slc3a2) and (Slc7a8).
- L-Cysteine [cytoplasm] + Glycine [extracellular] <=> L-Cysteine [extracellular] + Glycine [cytoplasm]. CYSGLYexR, encoded by (Slc7a10) and (Slc3a2).
- L-Cysteine [extracellular] + Sodium [extracellular] + L-Serine [cytoplasm] => L-Cysteine [cytoplasm] + Sodium [cytoplasm] + L-Serine [extracellular]. L-serine/L-cysteine Na-dependent exchange (Cys-L in), encoded by (Slc1a4) or (Slc1a5).
- L-Cysteine [extracellular] <=> L-Cysteine [cytoplasm]. L-cysteine transport via diffusion (extracellular to cytosol), encoded by Slc43a2.
- L-Cysteine [cytoplasm] + L-Glutamine [extracellular] + Sodium [extracellular] => L-Cysteine [extracellular] + L-Glutamine [cytoplasm] + Sodium [cytoplasm]. L-cysteine/L-glutamine Na-dependent exchange (Gln-L in), encoded by Slc1a5.
- L-Cysteine [extracellular] + Sodium [extracellular] + L-Threonine [cytoplasm] => L-Cysteine [cytoplasm] + Sodium [cytoplasm] + L-Threonine [extracellular]. L-cysteine/L-threonine Na-dependent exchange (Cys-L in), encoded by (Slc1a4) or (Slc1a5).
- L-Cysteine [cytoplasm] + Sodium [extracellular] + L-Serine [extracellular] => L-Cysteine [extracellular] + Sodium [cytoplasm] + L-Serine [cytoplasm]. L-serine/L-cysteine Na-dependent exchange (Ser-L in), encoded by (Slc1a4) or (Slc1a5).
- L-Glutamine [extracellular] + Sodium [extracellular] + L-Serine [cytoplasm] => L-Glutamine [cytoplasm] + Sodium [cytoplasm] + L-Serine [extracellular]. L-serine/L-glutamine Na-dependent exchange (Gln-L in), encoded by Slc1a5.
- L-Glutamine [extracellular] + H+ [cytoplasm] + 2 Sodium [extracellular] <=> L-Glutamine [cytoplasm] + H+ [extracellular] + 2 Sodium [cytoplasm]. Glutamine transport (Na, H coupled), encoded by (Slc38a5) or (Slc38a3).
- L-Glutamine [cytoplasm] + D-Serine [extracellular] <=> L-Glutamine [extracellular] + D-Serine [cytoplasm]. D-Serine/Glutamine reversible exchange, encoded by (Slc7a10) and (Slc3a2).
- L-Glutamine [extracellular] + Sodium [extracellular] + L-Threonine [cytoplasm] => L-Glutamine [cytoplasm] + Sodium [cytoplasm] + L-Threonine [extracellular]. L-threonine/L-glutamine Na-dependent exchange (Gln-L in), encoded by Slc1a5.
- L-Glutamine [cytoplasm] + Sodium [extracellular] + L-Serine [extracellular] => L-Glutamine [extracellular] + Sodium [cytoplasm] + L-Serine [cytoplasm]. L-serine/L-glutamine Na-dependent exchange (Ser-L in), encoded by Slc1a5.
- L-Glutamine [extracellular] + Sodium [extracellular] => L-Glutamine [cytoplasm] + Sodium [cytoplasm]. L-glutamine reversible transport via sodium symport, encoded by (Slc38a1) or (Slc6a14) or (Slc38a2) or (Slc38a4).
- L-Glutamine [cytoplasm] + L-Serine [extracellular] <=> L-Glutamine [extracellular] + L-Serine [cytoplasm]. L-Serine/Glutamine reversible exchange, encoded by (Slc7a10) and (Slc3a2).
- L-Glutamine [cytoplasm] + L-Threonine [extracellular] <=> L-Glutamine [extracellular] + L-Threonine [cytoplasm]. L-threonine/glycine reversible exchange, encoded by (Slc7a10) and (Slc3a2).
- Sodium [extracellular] + L-Serine [extracellular] + L-Threonine [cytoplasm] => Sodium [cytoplasm] + L-Serine [cytoplasm] + L-Threonine [extracellular]. L-serine/L-threonine Na-dependent exchange (Ser-L in), encoded by (Slc1a4) or (Slc1a5).
- Glycine [cytoplasm] + L-Serine [extracellular] <=> Glycine [extracellular] + L-Serine [cytoplasm]. L-Serine/Glycine reversible exchange, encoded by (Slc7a10) and (Slc3a2).
- Glycine [extracellular] + H+ [extracellular] <=> Glycine [cytoplasm] + H+ [cytoplasm]. Glycine reversible transport via proton symport, encoded by Slc36a1.